# Degradation of aromatic compounds - Ferroplasma acidarmanus
KEGG pathway fac01220
Organism: Ferroplasma acidarmanus (Prokaryotes > Archaea > Thermoplasmatota > Ferroplasma)
Derived from the reference map by orthology, which does not show that the pathway is active here.
Class: Pathway map

Microorganisms are known to be capable of degrading diverse chemical substances including man-made chemicals in the environment that are mostly aromatic compounds. This diagram illustrates combination patterns of reaction modules for biodegradation of aromatic compounds, consisting of three main types of ring dihydroxylation modules, followed by meta- or ortho-cleavage modules, together with an optional preprocessing module for converting methyl group to carboxyl group on the aromatic ring.

Reactions:
- Phenol => 4-Hydroxybenzoate. 4-Hydroxybenzoate <=> Phenol + CO2 (R01238, EC 4.1.1.61). Catalysed by flavin prenyltransferase: FACI_IFERC01G1259.
